De Novo Triacylglycerol Biosynthesis TG(14:1(9Z)/16:0/20:4(5Z,8Z,11Z,14Z)) (SMP0020689, PW021564)

Organism: Homo sapiens
Category: Metabolite Pathway / Metabolic

Summary
A triglyceride (TG, triacylglycerol, TAG, or triacylglyceride) is an ester derived from glycerol and three fatty acids. Triglycerides are the main constituents of body fat in humans and other animals, as well as vegetable fat. They are also present in the blood to enable the bidirectional transference of adipose fat and blood glucose from the liver, and are a major component of human skin oils. (Wikipedia) De novo biosynthesis of triglycerides is also known as the phosphatidic acid pathway, and it is mainly associated with the liver and adipose tissue. All membrane-localized enzymes are coloured dark green in the image. First, dihydroxyacetone phosphate (or glycerone phosphate) from glycolysis is used by the cytosolic enzyme glycerol-3-phosphate dehydrogenase [NAD(+)] to synthesize sn-glycerol 3-phosphate. Second, the mitochondrial outer membrane enzyme glycerol-3-phosphate acyltransferase esterifies an acyl-group to the sn-1 position of sn-glycerol 3-phosphate to form 1-acyl-sn-glycerol 3-phosphate (lysophosphatidic acid or LPA). The next three steps are localized to the endoplasmic reticulum membrane. The enzyme 1-acyl-sn-glycerol-3-phosphate acyltransferase converts LPA into phosphatidic acid (1,2-diacyl-sn-glycerol 3-phosphate) by esterifying an acyl-group to the sn-2 position of the glycerol backbone. Next, magnesium-dependent phosphatidate phosphatase catalyzes the conversion of phosphatidic acid into diacylglycerol. Last, the enzyme diacylglycerol O-acyltransferase synthesizes triacylglycerol from diacylglycerol and a fatty acyl-CoA.

Reactions and transport
1. NADH + Dihydroxyacetone phosphate + Hydrogen Ion => NAD + Glycerol 3-phosphate; catalyst: Glycerol-3-phosphate dehydrogenase [NAD(+)], cytoplasmic (GPD1)
2. Myristoleoyl-CoA + Glycerol 3-phosphate => Coenzyme A + LPA(14:1(9Z)/0:0); catalyst: Glycerol-3-phosphate acyltransferase 1, mitochondrial (GPAM)
3. Palmityl-CoA + LPA(14:1(9Z)/0:0) => Coenzyme A + PA(14:1(9Z)/16:0); catalyst: 1-acyl-sn-glycerol-3-phosphate acyltransferase alpha (AGPAT1)
4. Water + PA(14:1(9Z)/16:0) => Phosphate + DG(14:1(9Z)/16:0/0:0); catalyst: Phosphatidate phosphatase LPIN1 (LPIN1)
5. Arachidonyl-CoA + DG(14:1(9Z)/16:0/0:0) => Coenzyme A + TG(14:1(9Z)/16:0/20:4(5Z,8Z,11Z,14Z)); catalyst: Diacylglycerol O-acyltransferase 1 (DGAT1)

Linked pathways
Glycolysis via Dihydroxyacetone phosphate

Proteins
Glycerol-3-phosphate acyltransferase 1, mitochondrial (GPAM, Q9HCL2); Glycerol-3-phosphate dehydrogenase [NAD(+)], cytoplasmic (GPD1, P21695); 1-acyl-sn-glycerol-3-phosphate acyltransferase alpha (AGPAT1, Q99943); Diacylglycerol O-acyltransferase 1 (DGAT1, O75907); Phosphatidate phosphatase LPIN1 (LPIN1, Q14693)

Metabolites
Arachidonyl-CoA; Coenzyme A; DG(14:1(9Z)/16:0/0:0); Dihydroxyacetone phosphate; Glycerol 3-phosphate; Hydrogen Ion; LPA(14:1(9Z)/0:0); Myristoleoyl-CoA; NAD; NADH; PA(14:1(9Z)/16:0); Palmityl-CoA; Phosphate; TG(14:1(9Z)/16:0/20:4(5Z,8Z,11Z,14Z)); Water

References
PMID 18238778, PMID 21873652, PMID 16214399, PMID 8944226, PMID 24549054, PMID 7772607, PMID 14702039, PMID 17974005